Path2Models BMID000000142624: Arachidonic acid metabolism
Organism: Corynebacterium callunae DSM 20147
2 reactions and 1 gene.
The model assigns no subsystems; reactions are grouped by the KEGG pathway of their KEGG reaction, so a group may be only a fragment of its pathway. Arrows are two-way because the pipeline did not curate directions.

reaction | equation | compartment | EC | gene rule | PMID
Glutathione: 15-HPETE oxidoreductase | 15(S)-HPETE(1-) + 2 glutathione <-> glutathione disulfide(2-) + H2O + 15(S)-HETE(1-) | intracellular | 1.11.1.9 | H924_10880 | -
Glutathione: 5-HPETE oxidoreductase | 2 glutathione + 5(S)-HPTE <-> glutathione disulfide(2-) + H2O + 5-hydroxy-6E,8Z,11Z,14Z-icosatetraenoate | intracellular | 1.11.1.9 | H924_10880 | -